# Folate transport and metabolism - Buchnera aphidicola Bp (Baizongia pistaciae)
KEGG pathway bab04981
Organism: Buchnera aphidicola Bp (Baizongia pistaciae) (Prokaryotes > Bacteria > Enterobacteria > Buchnera)
Derived from the reference map by orthology, which does not show that the pathway is active here.
Class: Organismal Systems > Digestive system

[Genes]
* ygfA (bbp_370): 5-formyltetrahydrofolate cyclo-ligase [K01934; EC 6.3.3.2]
* folA (bbp_133): dihydrofolate reductase [K00287; EC 1.5.1.3]
* glyA (bbp_268): serine hydroxymethyltransferase [K00600; EC 2.1.2.1]
* thyA (bbp_386): thymidylate synthase [K00560; EC 2.1.1.45]
